De Novo Triacylglycerol Biosynthesis TG(i-22:0/i-15:0/22:0) (PW150880)

Organism: Mus musculus
Category: Metabolic
Propagated by homology from PW043103

Summary:
A triglyceride (TG, triacylglycerol, TAG, or triacylglyceride) is an ester derived from glycerol and three fatty acids. Triglycerides are the main constituents of body fat in humans and other animals, as well as vegetable fat. They are also present in the blood to enable the bidirectional transference of adipose fat and blood glucose from the liver, and are a major component of human skin oils. (Wikipedia) De novo biosynthesis of triglycerides is also known as the phosphatidic acid pathway, and it is mainly associated with the liver and adipose tissue. All membrane-localized enzymes are coloured dark green in the image. First, dihydroxyacetone phosphate (or glycerone phosphate) from glycolysis is used by the cytosolic enzyme glycerol-3-phosphate dehydrogenase [NAD(+)] to synthesize sn-glycerol 3-phosphate. Second, the mitochondrial outer membrane enzyme glycerol-3-phosphate acyltransferase esterifies an acyl-group to the sn-1 position of sn-glycerol 3-phosphate to form 1-acyl-sn-glycerol 3-phosphate (lysophosphatidic acid or LPA). The next three steps are localized to the endoplasmic reticulum membrane. The enzyme 1-acyl-sn-glycerol-3-phosphate acyltransferase converts LPA into phosphatidic acid (1,2-diacyl-sn-glycerol 3-phosphate) by esterifying an acyl-group to the sn-2 position of the glycerol backbone. Next, magnesium-dependent phosphatidate phosphatase catalyzes the conversion of phosphatidic acid into diacylglycerol. Last, the enzyme diacylglycerol O-acyltransferase synthesizes triacylglycerol from diacylglycerol and a fatty acyl-CoA.

Reactions among these elements:
1. Dihydroxyacetone phosphate + NADH => Glycerol 3-phosphate + NAD; catalyst: Glycerol-3-phosphate dehydrogenase [NAD(+)], cytoplasmic (Gpd1)
2. Isodocosanoyl-CoA + Glycerol 3-phosphate => Coenzyme A + LysoPA(i-22:0/0:0); catalyst: Glycerol-3-phosphate acyltransferase (Gpam)
3. LysoPA(i-22:0/0:0) + Isopentadecanoyl-CoA => Coenzyme A + PA(i-22:0/i-15:0); catalyst: 1-Acyl-sn-glycerol-3-phosphate acyltransferase (Agpat2)
4. PA(i-22:0/i-15:0) + Water => DG(i-22:0/i-15:0/0:0) + Phosphate; catalyst: Phosphatidate phosphatase (Lpin1)
5. DG(i-22:0/i-15:0/0:0) + Docosanoyl-CoA => TG(i-22:0/i-15:0/22:0) + Coenzyme A; catalyst: Diacylglycerol O-acyltransferase

Proteins:
Glycerol-3-phosphate dehydrogenase [NAD(+)], cytoplasmic (Gpd1, P13707)

Metabolites:
Coenzyme A; DG(i-22:0/i-15:0/0:0); Dihydroxyacetone phosphate; Docosanoyl-CoA; Glycerol 3-phosphate; Hydrogen Ion; Isodocosanoyl-CoA; Isopentadecanoyl-CoA; LysoPA(i-22:0/0:0); NAD; NADH; PA(i-22:0/i-15:0); Phosphate; TG(i-22:0/i-15:0/22:0); Water